G_Methionine metabolism;Urea cycle and metabolism of amino groups in an organism or community that the file does not name
Subsystem of redball (asaldivar93/haematococcus_lacustris), a genome-scale metabolic model of an organism or community that the file does not name. It holds 4 reactions and 6 genes.

reaction | equation | compartment | EC | gene rule | PMID
AMCL: S-adenosyl-L-methionine carboxy-lyase | S-Adenosyl-L-methionine + H+ -> S-Adenosylmethioninamine + CO2 | cytoplasm | - | KAJ9508522.1 or KAJ9510311.1 or KAJ9510898.1 or KAJ9534623.1 or KAJ9534723.1 or KAJ9534968.1 | -
APAPT: S-adenosylmethioninamine:putrescine 3-aminopropyltransferase | S-Adenosylmethioninamine + Putrescine -> 5-Methylthioadenosine + H+ + Spermidine | cytoplasm | - | - | -
MTAN: methylthioadenosine nucleosidase - adenosylhomocysteine nucleosidase | 5-Methylthioadenosine + H2O -> 5-Methylthio-D-ribose + Adenine | cytoplasm | 3.2.2.16, 3.2.2.9 | - | -
APAPTm: S-adenosylmethioninamine:putrescine 3-aminopropyltransferase, mitochondria | S-Adenosylmethioninamine + Putrescine -> 5-Methylthioadenosine + H+ + Spermidine | mitochondrion | 2.5.1.16 | - | -

Genes: KAJ9508522.1, KAJ9510311.1, KAJ9510898.1, KAJ9534623.1, KAJ9534723.1, KAJ9534968.1